L-aspartate biosynthesis in Faecalibacterium taiwanense
Subsystem of faecalibacterium_taiwanense (brovolia/bacmodel), a genome-scale metabolic model of Faecalibacterium taiwanense. It holds 7 reactions and 3 genes.

1. L-Aspartate:2-oxoglutarate aminotransferase (rxn00260_c0), EC 2.6.1.1, 2.6.1.57, 2.6.1.27
   2-Oxoglutarate + L-Aspartate ⇌ L-Glutamate + Oxaloacetate  (cytosol)
   Genes: scaffold1_size448814_217 or scaffold3_size318724_99 or scaffold4_size319973_3
   KEGG R00355; MetaNetX MNXR96079

2. L-Phenylalanine:2-oxoglutarate aminotransferase (rxn00493_c0), EC 2.6.1.1, 2.6.1.57, 2.6.1.27
   2-Oxoglutarate + L-Phenylalanine ⇌ L-Glutamate + Phenylpyruvate  (cytosol)
   Genes: scaffold1_size448814_217 or scaffold3_size318724_99 or scaffold4_size319973_3
   MetaNetX MNXR102631

3. L-Tyrosine:2-oxoglutarate aminotransferase (rxn00527_c0), EC 2.6.1.1, 2.6.1.57, 2.6.1.27
   2-Oxoglutarate + L-Tyrosine ⇌ L-Glutamate + p-hydroxyphenylpyruvate  (cytosol)
   Genes: scaffold1_size448814_217 or scaffold3_size318724_99 or scaffold4_size319973_3
   KEGG R00734; MetaNetX MNXR105000

4. L-Cysteine:2-oxoglutarate aminotransferase (rxn00647_c0), EC 2.6.1.1, 2.6.1.57, 2.6.1.27
   2-Oxoglutarate + L-Cysteine ⇌ L-Glutamate + Mercaptopyruvate  (cytosol)
   Genes: scaffold1_size448814_217 or scaffold3_size318724_99 or scaffold4_size319973_3
   KEGG R00895, R00896; MetaNetX MNXR96990

5. L-Cysteate:2-oxoglutarate aminotransferase (rxn01757_c0), EC 2.6.1.1, 2.6.1.57, 2.6.1.27
   2-Oxoglutarate + L-Cysteate ⇌ L-Glutamate + 3-Sulfopyruvate  (cytosol)
   Genes: scaffold1_size448814_217 or scaffold3_size318724_99 or scaffold4_size319973_3
   KEGG R02433; MetaNetX MNXR95161

6. 3-Sulfino-L-alanine:2-oxoglutarate aminotransferase (rxn01906_c0), EC 2.6.1.1, 2.6.1.57, 2.6.1.27
   2-Oxoglutarate + 3-Sulfinoalanine ⇌ L-Glutamate + 3-Sulfinopyruvate  (cytosol)
   Genes: scaffold1_size448814_217 or scaffold3_size318724_99 or scaffold4_size319973_3
   KEGG R02619; MetaNetX MNXR107620

7. L-erythro-4-Hydroxyglutamate:2-oxoglutarate aminotransferase (rxn15507_c0), EC 2.6.1.1, 2.6.1.57, 2.6.1.27
   2-Oxoglutarate + (2S,4R)-2-amino-4-hydroxypentanedioate ⇌ L-Glutamate + (2R)-2-hydroxy-4-oxopentanedioate  (cytosol)
   Genes: scaffold1_size448814_217 or scaffold3_size318724_99 or scaffold4_size319973_3

Genes: scaffold1_size448814_217, scaffold3_size318724_99, scaffold4_size319973_3